Phosphatidylethanolamine Biosynthesis PE(20:3(5Z,8Z,11Z)/20:0) (PW168613)

Organism: Rattus norvegicus
Category: Metabolic
Propagated by homology from PW016374

Reactions among these elements:
1. Ethanolamine + Adenosine triphosphate => O-Phosphoethanolamine + Adenosine diphosphate + Hydrogen Ion; catalyst: Choline/ethanolamine kinase (Chka)
2. CDP-ethanolamine + DG(20:3(5Z,8Z,11Z)/20:0/0:0) => Cytidine monophosphate + PE(20:3(5Z,8Z,11Z)/20:0); catalyst: Choline/ethanolaminephosphotransferase
3. PC(20:3(5Z,8Z,11Z)/20:0) + L-Serine => Choline + PS(20:3(5Z,8Z,11Z)/20:0); catalyst: Phosphatidylserine synthase
4. PS(20:3(5Z,8Z,11Z)/20:0) => PE(20:3(5Z,8Z,11Z)/20:0) + Carbon dioxide; catalyst: Phosphatidylserine decarboxylase

Proteins:
Choline/ethanolamine kinase; Choline-phosphate cytidylyltransferase B; PhosphatidylSerine SYnthase; Choline/EthanolaminePhosphoTransferase

Genes in the diagram:
Etnk2, Pcyt1b, Ptdss1, Pisd, Selenoi

Metabolites:
Adenosine diphosphate; Adenosine triphosphate; Carbon dioxide; CDP-ethanolamine; Choline; Cytidine monophosphate; Cytidine triphosphate; DG(20:3(5Z,8Z,11Z)/20:0/0:0); Ethanolamine; Hydrogen Ion; L-Serine; O-Phosphoethanolamine; PC(20:3(5Z,8Z,11Z)/20:0); PE(20:3(5Z,8Z,11Z)/20:0); Phosphatidylcholine; PS(20:3(5Z,8Z,11Z)/20:0); Pyrophosphate

Summary:
Phosphatidylethanolamines (PE) are a class of phospholipids that incorporate a phosphoric acid headgroup into a diacylglycerol backbone. They are the second most abundant phospholipid in eukaryotic cell membranes, and contrary to phosphatidylcholine, it is concentrated with phosphatidylserine in the cell membrane's inner leaflet. In Homo sapiens, there exist two phosphatidylethanolamine biosynthesis pathways. In the visualization, all enzymes that are dark green in colour are membrane-localized. The first pathway synthesizes phosphatidylethanolamine from ethanolamine via the Kennedy pathway. First, the cytosol-localized enzyme choline/ethanolamine kinase catalyzes the conversion of choline into phosphocholine. Second, choline-phosphate cytidylyltransferase, localized to the endoplasmic reticulum membrane, catalyzes the conversion of phosphocholine to CDP-choline. Last, choline/ethanolaminephosphotransferase catalyzes phosphatidylcholine biosynthesis from CDP-choline. It requires either magnesium or manganese ions as cofactors. Phosphatidylethanolamine is also synthesized from phosphatidylserine at the mitochondrial inner membrane by phosphatidylserine decarboxylase. Phosphatidylserine, itself, is synthesized using a base-exchange reaction with phosphatidylcholine. This reaction is catalyzed by phosphatidylserine synthase which is located in the endoplasmic reticulum membrane.